Degradation of aromatic compounds - Cupriavidus pinatubonensis JMP134
KEGG pathway reu01220
Organism: Cupriavidus pinatubonensis JMP134 (Prokaryotes > Bacteria > Betaproteobacteria > Cupriavidus)
Derived from the reference map by orthology, which does not show that the pathway is active here.
Class: Pathway map

Catechol meta-cleavage, catechol => acetyl-CoA / 4-methylcatechol => propanoyl-CoA (module M00569, complete in this genome):
1) Catechol => 2-Hydroxymuconate semialdehyde. Catechol + Oxygen <=> 2-Hydroxymuconate semialdehyde (R00816, EC 1.13.11.2). Catalysed by catechol 2,3-dioxygenase: Reut_B5687.
2) 2-Hydroxymuconate semialdehyde => 2-Hydroxymuconate. 2-Hydroxymuconate semialdehyde + NAD+ + H2O <=> 2-Hydroxymuconate + NADH + H+ (R02762, EC 1.2.1.85). Catalysed by aminomuconate-semialdehyde/2-hydroxymuconate-6-semialdehyde dehydrogenase: Reut_B5498, Reut_B5689.
3) 2-Hydroxymuconate <=> gamma-Oxalocrotonate (R03966, EC 5.3.2.6). Catalysed by 4-oxalocrotonate tautomerase: Reut_A0855, Reut_A0858, Reut_A2880, Reut_B5693.
4) gamma-Oxalocrotonate => 2-Hydroxy-2,4-pentadienoate. gamma-Oxalocrotonate <=> 2-Hydroxy-2,4-pentadienoate + CO2 (R02602, EC 4.1.1.77). Catalysed by 2-oxo-3-hexenedioate decarboxylase: Reut_B5500, Reut_B5692.
- Alternative to steps 2-4: 2-Hydroxymuconate semialdehyde => 2-Hydroxy-2,4-pentadienoate. 2-Hydroxy-2,4-pentadienoate + Formate <=> 2-Hydroxymuconate semialdehyde + H2O (R02604, EC 3.7.1.9). Catalysed by 2-hydroxymuconate-semialdehyde hydrolase: Reut_B5690.
5) 2-Hydroxy-2,4-pentadienoate => 4-Hydroxy-2-oxopentanoate. 2-Hydroxy-2,4-pentadienoate + H2O <=> 4-Hydroxy-2-oxopentanoate (R02601, EC 4.2.1.80). Catalysed by 2-keto-4-pentenoate hydratase: Reut_A0272, Reut_B5145, Reut_B5220, Reut_B5499; 2-oxopent-4-enoate/cis-2-oxohex-4-enoate hydratase: Reut_A1510, Reut_B5691.
6) 4-Hydroxy-2-oxopentanoate => Pyruvate + Acetaldehyde. Acetaldehyde + Pyruvate <=> 4-Hydroxy-2-oxopentanoate (R00750, EC 4.1.3.39). Catalysed by 4-hydroxy 2-oxovalerate aldolase: Reut_B5823.
7) Acetaldehyde => Acetyl-CoA. Acetaldehyde + CoA + NAD+ <=> Acetyl-CoA + NADH + H+ (R00228, EC 1.2.1.10). Catalysed by acetaldehyde dehydrogenase: Reut_B5824.
8) New starting compound: 4-Methylcatechol => 2-Hydroxy-5-methyl-cis,cis-muconic semialdehyde. 4-Methylcatechol + Oxygen <=> 2-Hydroxy-5-methyl-cis,cis-muconic semialdehyde (R05295, EC 1.13.11.2). Catalysed by catechol 2,3-dioxygenase: Reut_B5687.
9) 2-Hydroxy-5-methyl-cis,cis-muconic semialdehyde => 2-Hydroxy-5-methyl-cis,cis-muconate. 2-Hydroxy-5-methyl-cis,cis-muconic semialdehyde + NAD+ + H2O <=> 2-Hydroxy-5-methyl-cis,cis-muconate + NADH + H+ (R05353, EC 1.2.1.85). Catalysed by aminomuconate-semialdehyde/2-hydroxymuconate-6-semialdehyde dehydrogenase: Reut_B5498, Reut_B5689.
10) 2-Hydroxy-5-methyl-cis,cis-muconate <=> 2-Oxo-5-methyl-cis-muconate (R05389, EC 5.3.2.6). Catalysed by 4-oxalocrotonate tautomerase: Reut_A0855, Reut_A0858, Reut_A2880, Reut_B5693.
11) 2-Oxo-5-methyl-cis-muconate => 2-Hydroxy-cis-hex-2,4-dienoate. 2-Oxo-5-methyl-cis-muconate <=> 2-Hydroxy-cis-hex-2,4-dienoate + CO2 (R05374, EC 4.1.1.77). Catalysed by 2-oxo-3-hexenedioate decarboxylase: Reut_B5500, Reut_B5692.
- Alternative to steps 9-11: 2-Hydroxy-5-methyl-cis,cis-muconic semialdehyde => 2-Hydroxy-cis-hex-2,4-dienoate. 2-Hydroxy-5-methyl-cis,cis-muconic semialdehyde + H2O <=> Formate + 2-Hydroxy-cis-hex-2,4-dienoate (R05865, EC 3.7.1.9). Catalysed by 2-hydroxymuconate-semialdehyde hydrolase: Reut_B5690.
12) 2-Hydroxy-cis-hex-2,4-dienoate => 4-Hydroxy-2-oxohexanoic acid. 2-Hydroxy-cis-hex-2,4-dienoate + H2O <=> 4-Hydroxy-2-oxohexanoic acid (R05864, EC 4.2.1.132). Catalysed by 2-oxopent-4-enoate/cis-2-oxohex-4-enoate hydratase: Reut_A1510, Reut_B5691.
13) 4-Hydroxy-2-oxohexanoic acid => Pyruvate + Propanal. Reaction R05298. No gene is listed for this step.
14) Propanal => Propanoyl-CoA. Reaction R09097. No gene is listed for this step.

Benzoate degradation, benzoate => catechol / methylbenzoate => methylcatechol (module M00551, complete in this genome):
1) Benzoate => (1R,6S)-1,6-Dihydroxycyclohexa-2,4-diene-1-carboxylate. Benzoate + NADH + H+ + Oxygen <=> (1R,6S)-1,6-Dihydroxycyclohexa-2,4-diene-1-carboxylate + NAD+ (R05621, EC 1.14.12.10). Catalysed by benzoate/toluate 1,2-dioxygenase subunit alpha: Reut_B4403; benzoate/toluate 1,2-dioxygenase subunit beta: Reut_B4404; benzoate/toluate 1,2-dioxygenase reductase component: Reut_B4405.
2) (1R,6S)-1,6-Dihydroxycyclohexa-2,4-diene-1-carboxylate => Catechol. (1R,6S)-1,6-Dihydroxycyclohexa-2,4-diene-1-carboxylate + NAD+ <=> Catechol + NADH + CO2 + H+ (R00813, EC 1.3.1.25). Catalysed by dihydroxycyclohexadiene carboxylate dehydrogenase: Reut_B4406.
3) New starting compound: Toluate => cis-1,2-Dihydroxy-4-methylcyclohexa-3,5-diene-1-carboxylate. Toluate + Oxygen + NADH + H+ <=> cis-1,2-Dihydroxy-4-methylcyclohexa-3,5-diene-1-carboxylate + NAD+ (R05290, EC 1.14.12.-). Catalysed by benzoate/toluate 1,2-dioxygenase subunit alpha: Reut_B4403; benzoate/toluate 1,2-dioxygenase subunit beta: Reut_B4404; benzoate/toluate 1,2-dioxygenase reductase component: Reut_B4405.
4) cis-1,2-Dihydroxy-4-methylcyclohexa-3,5-diene-1-carboxylate => 4-Methylcatechol. cis-1,2-Dihydroxy-4-methylcyclohexa-3,5-diene-1-carboxylate + NAD+ <=> 4-Methylcatechol + CO2 + NADH + H+ (R05292, EC 1.3.1.67). Catalysed by dihydroxycyclohexadiene carboxylate dehydrogenase: Reut_B4406.
5) New starting compound: o-Toluate => 1,2-Dihydroxy-6-methylcyclohexa-3,5-dienecarboxylate. o-Toluate + Oxygen + NADH + H+ <=> 1,2-Dihydroxy-6-methylcyclohexa-3,5-dienecarboxylate + NAD+ (R05428, EC 1.14.12.-). Catalysed by benzoate/toluate 1,2-dioxygenase subunit alpha: Reut_B4403; benzoate/toluate 1,2-dioxygenase subunit beta: Reut_B4404; benzoate/toluate 1,2-dioxygenase reductase component: Reut_B4405.
6) 1,2-Dihydroxy-6-methylcyclohexa-3,5-dienecarboxylate => 2,3-Dihydroxytoluene. 1,2-Dihydroxy-6-methylcyclohexa-3,5-dienecarboxylate + NAD+ <=> 2,3-Dihydroxytoluene + NADH + CO2 + H+ (R05314, EC 1.3.1.68). Catalysed by dihydroxycyclohexadiene carboxylate dehydrogenase: Reut_B4406.
7) New starting compound: m-Methylbenzoate => 1,6-Dihydroxy-5-methylcyclohexa-2,4-dienecarboxylate. m-Methylbenzoate + NADH + Oxygen + H+ <=> 1,6-Dihydroxy-5-methylcyclohexa-2,4-dienecarboxylate + NAD+ (R05665, EC 1.14.12.-). Catalysed by benzoate/toluate 1,2-dioxygenase subunit alpha: Reut_B4403; benzoate/toluate 1,2-dioxygenase subunit beta: Reut_B4404; benzoate/toluate 1,2-dioxygenase reductase component: Reut_B4405.
8) 1,6-Dihydroxy-5-methylcyclohexa-2,4-dienecarboxylate => 2,3-Dihydroxytoluene. 1,6-Dihydroxy-5-methylcyclohexa-2,4-dienecarboxylate + NAD+ <=> 2,3-Dihydroxytoluene + CO2 + NADH + H+ (R05309, EC 1.3.1.-). Catalysed by dihydroxycyclohexadiene carboxylate dehydrogenase: Reut_B4406.

Trans-cinnamate degradation, trans-cinnamate => acetyl-CoA (module M00545, complete in this genome):
1) trans-Cinnamate => cis-3-(3-Carboxyethenyl)-3,5-cyclohexadiene-1,2-diol. trans-Cinnamate + Oxygen + NADH + H+ <=> cis-3-(3-Carboxyethenyl)-3,5-cyclohexadiene-1,2-diol + NAD+ (R06783, EC 1.14.12.19). Catalysed by 3-phenylpropionate/trans-cinnamate dioxygenase ferredoxin reductase component: Reut_A1474, Reut_B3777, Reut_B4722, Reut_C6322; 3-phenylpropionate/trans-cinnamate dioxygenase ferredoxin component: Reut_B3778.
2) cis-3-(3-Carboxyethenyl)-3,5-cyclohexadiene-1,2-diol => trans-2,3-Dihydroxycinnamate. Reaction R06785. No gene is listed for this step.
3) From the substrate of step 1: trans-Cinnamate => trans-3-Hydroxycinnamate. Reaction R06781. No gene is listed for this step.
4) trans-3-Hydroxycinnamate => trans-2,3-Dihydroxycinnamate. trans-3-Hydroxycinnamate + Oxygen + NADH + H+ <=> trans-2,3-Dihydroxycinnamate + H2O + NAD+ (R06787, EC 1.14.13.127). Catalysed by 3-(3-hydroxy-phenyl)propionate hydroxylase: Reut_A0270, Reut_B4218, Reut_B5321, Reut_B5808.
5) trans-2,3-Dihydroxycinnamate => 2-Hydroxy-6-ketononatrienedioate. trans-2,3-Dihydroxycinnamate + Oxygen <=> 2-Hydroxy-6-ketononatrienedioate (R06788, EC 1.13.11.16). Catalysed by 2,3-dihydroxyphenylpropionate 1,2-dioxygenase: Reut_A0271.
6) 2-Hydroxy-6-ketononatrienedioate => 2-Hydroxy-2,4-pentadienoate. 2-Hydroxy-6-ketononatrienedioate + H2O <=> 2-Hydroxy-2,4-pentadienoate + Fumarate (R06789, EC 3.7.1.14). Catalysed by 2-hydroxy-6-oxonona-2,4-dienedioate hydrolase: Reut_A0274.
7) 2-Hydroxy-2,4-pentadienoate => 4-Hydroxy-2-oxopentanoate. Reaction R02601 (Reut_A0272, Reut_B5145, Reut_B5220, Reut_B5499, Reut_A1510, Reut_B5691), as in step 5 of module M00569.
8) 4-Hydroxy-2-oxopentanoate => Acetaldehyde. Reaction R00750 (Reut_B5823), as in step 6 of module M00569.
9) Acetaldehyde => Acetyl-CoA. Reaction R00228 (Reut_B5824), as in step 7 of module M00569.

Catechol ortho-cleavage, catechol => 3-oxoadipate (module M00568, complete in this genome):
1) Catechol => cis,cis-Muconate. Catechol + Oxygen <=> cis,cis-Muconate (R00817, EC 1.13.11.1). Catalysed by catechol 1,2-dioxygenase: Reut_A1705, Reut_B4402.
2) cis,cis-Muconate <=> (S)-5-Oxo-2,5-dihydrofuran-2-acetate (R06989, EC 5.5.1.1). Catalysed by muconate cycloisomerase: Reut_A1689, Reut_B4400.
3) (S)-5-Oxo-2,5-dihydrofuran-2-acetate <=> 2-Oxo-2,3-dihydrofuran-5-acetate (R06990, EC 5.3.3.4). Catalysed by muconolactone D-isomerase: Reut_A1502, Reut_A1690.
4) 2-Oxo-2,3-dihydrofuran-5-acetate => 3-Oxoadipate. 2-Oxo-2,3-dihydrofuran-5-acetate + H2O <=> 3-Oxoadipate (R02991, EC 3.1.1.24). Catalysed by 3-oxoadipate enol-lactonase: Reut_A0115, Reut_A1692; 3-oxoadipate enol-lactonase / 4-carboxymuconolactone decarboxylase: Reut_B5022.

Benzene degradation, benzene => catechol (module M00548, complete in this genome):
1) Benzene => Phenol. Benzene + Oxygen + NADH + H+ <=> Phenol + NAD+ + H2O (R10042, EC 1.14.13.244). Catalysed by phenol/toluene 2-monooxygenase (NADH) P3/A3: Reut_A1702, Reut_B5683; phenol/toluene 2-monooxygenase (NADH) P1/A1: Reut_A1700, Reut_B5681; phenol/toluene 2-monooxygenase (NADH) P2/A2: Reut_A1701, Reut_B5682; phenol/toluene 2-monooxygenase (NADH) P4/A4: Reut_A1703, Reut_B5684; phenol/toluene 2-monooxygenase (NADH) P5/A5: Reut_A1704, Reut_B5685; phenol/toluene 2-monooxygenase (NADH) P0/A0: Reut_A1699, Reut_B5680.
2) Phenol => Catechol. Phenol + Oxygen + NADH + H+ <=> Catechol + NAD+ + H2O (R10043, EC 1.14.13.244). Catalysed by phenol/toluene 2-monooxygenase (NADH) P3/A3: Reut_A1702, Reut_B5683; phenol/toluene 2-monooxygenase (NADH) P1/A1: Reut_A1700, Reut_B5681; phenol/toluene 2-monooxygenase (NADH) P2/A2: Reut_A1701, Reut_B5682; phenol/toluene 2-monooxygenase (NADH) P4/A4: Reut_A1703, Reut_B5684; phenol/toluene 2-monooxygenase (NADH) P5/A5: Reut_A1704, Reut_B5685; phenol/toluene 2-monooxygenase (NADH) P0/A0: Reut_A1699, Reut_B5680.

Further reactions:
- Naphthalene => cis-1,2-Dihydronaphthalene-1,2-diol. Naphthalene + Oxygen + NADH + H+ <=> cis-1,2-Dihydronaphthalene-1,2-diol + NAD+ (R02968, EC 1.14.12.12). Catalysed by naphthalene 1,2-dioxygenase ferredoxin component: Reut_B4721.
- 5-Carboxymethyl-2-hydroxymuconate <=> 5-Carboxy-2-oxohept-3-enedioate (R04379, EC 5.3.3.10). Catalysed by 5-carboxymethyl-2-hydroxymuconate isomerase: Reut_B4052.
- Toluene => Benzyl alcohol. Benzyl alcohol + 2 Oxidized ferredoxin + H2O <=> Toluene + Oxygen + 2 Reduced ferredoxin + 2 H+ (R02550, EC 1.14.13.-). Catalysed by toluene monooxygenase system protein A: Reut_B5679; toluene monooxygenase system protein B: Reut_B5678; toluene monooxygenase system ferredoxin subunit: Reut_B5677; toluene monooxygenase system protein D: Reut_B5676; toluene monooxygenase system protein E: Reut_B5675; toluene monooxygenase electron transfer component: Reut_B5674.
- 2-Hydroxycyclohexane-1-carbonyl-CoA => 2-Oxocyclohexane-1-carbonyl-CoA. 2-Hydroxycyclohexane-1-carbonyl-CoA + NAD+ <=> 2-Oxocyclohexane-1-carbonyl-CoA + NADH + H+ (R05582, EC 1.1.1.-). Catalysed by 2-hydroxycyclohexanecarboxyl-CoA dehydrogenase: Reut_A1828, Reut_B3915, Reut_C6108.
- 2-Oxocyclohexane-1-carbonyl-CoA => Pimeloyl-CoA. 2-Oxocyclohexane-1-carbonyl-CoA + H2O <=> Pimeloyl-CoA (R05592, EC 3.1.2.-). Catalysed by 2-ketocyclohexanecarboxyl-CoA hydrolase: Reut_B3916, Reut_C6107.
- Phthalate => cis-4,5-Dihydroxycyclohexa-1(6),2-diene-1,2-dicarboxylate. Phthalate + Oxygen + NADH + H+ <=> cis-4,5-Dihydroxycyclohexa-1(6),2-diene-1,2-dicarboxylate + NAD+ (R03630, EC 1.14.12.7). Catalysed by phthalate 4,5-dioxygenase: Reut_B4795, Reut_B5781, Reut_C6324.
- Succinate + 2-Hydroxy-2,4-pentadienoate => 2-Hydroxy-6-oxonona-2,4-diene-1,9-dioate. 2-Hydroxy-2,4-pentadienoate + Succinate <=> 2-Hydroxy-6-oxonona-2,4-diene-1,9-dioate + H2O (R02603, EC 3.7.1.14). Catalysed by 2-hydroxy-6-oxonona-2,4-dienedioate hydrolase: Reut_A0274.
- 4-Methylcatechol => 3-Methyl-cis,cis-hexadienedioate. 4-Methylcatechol + Oxygen <=> 3-Methyl-cis,cis-hexadienedioate (R05299, EC 1.13.11.1). Catalysed by catechol 1,2-dioxygenase: Reut_A1705, Reut_B4402.
- 3-Methyl-cis,cis-hexadienedioate <=> 3-Methylmuconolactone (R09229, EC 5.5.1.1). Catalysed by muconate cycloisomerase: Reut_A1689, Reut_B4400.
- Toluate => cis-1,2-Dihydroxy-4-methylcyclohexa-3,5-diene-1-carboxylate. Toluate + Oxygen + NADPH + H+ <=> cis-1,2-Dihydroxy-4-methylcyclohexa-3,5-diene-1-carboxylate + NADP+ (R05291, EC 1.14.12.-). Catalysed by benzoate/toluate 1,2-dioxygenase subunit alpha: Reut_B4403; benzoate/toluate 1,2-dioxygenase subunit beta: Reut_B4404; benzoate/toluate 1,2-dioxygenase reductase component: Reut_B4405.
- cis-1,2-Dihydroxy-4-methylcyclohexa-3,5-diene-1-carboxylate => 4-Methylcatechol. cis-1,2-Dihydroxy-4-methylcyclohexa-3,5-diene-1-carboxylate + NADP+ <=> 4-Methylcatechol + CO2 + NADPH + H+ (R05293, EC 1.3.1.67). Catalysed by dihydroxycyclohexadiene carboxylate dehydrogenase: Reut_B4406.
- 3,4-Dihydroxybenzoate => 3-Carboxy-cis,cis-muconate. 3,4-Dihydroxybenzoate + Oxygen <=> 3-Carboxy-cis,cis-muconate (R01631, EC 1.13.11.3). Catalysed by protocatechuate 3,4-dioxygenase, alpha subunit: Reut_B5024; protocatechuate 3,4-dioxygenase, beta subunit: Reut_B5025.
- 3-Carboxy-cis,cis-muconate => 2-Carboxy-2,5-dihydro-5-oxofuran-2-acetate. 2-Carboxy-2,5-dihydro-5-oxofuran-2-acetate <=> 3-Carboxy-cis,cis-muconate (R03307, EC 5.5.1.2). Catalysed by 3-carboxy-cis,cis-muconate cycloisomerase: Reut_B5023.
- 2-Carboxy-2,5-dihydro-5-oxofuran-2-acetate => 2-Oxo-2,3-dihydrofuran-5-acetate. 2-Carboxy-2,5-dihydro-5-oxofuran-2-acetate <=> 2-Oxo-2,3-dihydrofuran-5-acetate + CO2 (R03470, EC 4.1.1.44). Catalysed by 4-carboxymuconolactone decarboxylase: Reut_A0521, Reut_B5696; 3-oxoadipate enol-lactonase / 4-carboxymuconolactone decarboxylase: Reut_B5022.
- 4-Hydroxybenzoate => 3,4-Dihydroxybenzoate. 4-Hydroxybenzoate + Oxygen + NADPH + H+ <=> 3,4-Dihydroxybenzoate + NADP+ + H2O (R01298, EC 1.14.13.2). Catalysed by p-hydroxybenzoate 3-monooxygenase: Reut_B4006, Reut_B5020.
- Benzoate => (1R,6S)-1,6-Dihydroxycyclohexa-2,4-diene-1-carboxylate. Benzoate + NADPH + H+ + Oxygen <=> (1R,6S)-1,6-Dihydroxycyclohexa-2,4-diene-1-carboxylate + NADP+ (R05622, EC 1.14.12.10). Catalysed by benzoate/toluate 1,2-dioxygenase subunit alpha: Reut_B4403; benzoate/toluate 1,2-dioxygenase subunit beta: Reut_B4404; benzoate/toluate 1,2-dioxygenase reductase component: Reut_B4405.
- 2,3-Dihydroxytoluene => 2-Hydroxy-6-keto-2,4-heptadienoate. 2,3-Dihydroxytoluene + Oxygen <=> 2-Hydroxy-6-keto-2,4-heptadienoate (R04089, EC 1.13.11.2). Catalysed by catechol 2,3-dioxygenase: Reut_B5687.
- Toluene => o-Cresol. Toluene + Oxygen + NADH + H+ <=> o-Cresol + NAD+ + H2O (R03560, EC 1.14.13.243). Catalysed by phenol/toluene 2-monooxygenase (NADH) P3/A3: Reut_A1702, Reut_B5683; phenol/toluene 2-monooxygenase (NADH) P1/A1: Reut_A1700, Reut_B5681; phenol/toluene 2-monooxygenase (NADH) P2/A2: Reut_A1701, Reut_B5682; phenol/toluene 2-monooxygenase (NADH) P4/A4: Reut_A1703, Reut_B5684; phenol/toluene 2-monooxygenase (NADH) P5/A5: Reut_A1704, Reut_B5685; phenol/toluene 2-monooxygenase (NADH) P0/A0: Reut_A1699, Reut_B5680.
- o-Cresol => 2,3-Dihydroxytoluene. o-Cresol + Oxygen + NADH + H+ <=> 2,3-Dihydroxytoluene + NAD+ + H2O (R03608, EC 1.14.13.243). Catalysed by phenol/toluene 2-monooxygenase (NADH) P3/A3: Reut_A1702, Reut_B5683; phenol/toluene 2-monooxygenase (NADH) P1/A1: Reut_A1700, Reut_B5681; phenol/toluene 2-monooxygenase (NADH) P2/A2: Reut_A1701, Reut_B5682; phenol/toluene 2-monooxygenase (NADH) P4/A4: Reut_A1703, Reut_B5684; phenol/toluene 2-monooxygenase (NADH) P5/A5: Reut_A1704, Reut_B5685; phenol/toluene 2-monooxygenase (NADH) P0/A0: Reut_A1699, Reut_B5680.
- Toluene => 3-Cresol. Toluene + Oxygen + NADPH + H+ <=> 3-Cresol + NADP+ + H2O (R03562, EC 1.14.13.-). Catalysed by toluene monooxygenase system protein A: Reut_B5679; toluene monooxygenase system protein B: Reut_B5678; toluene monooxygenase system ferredoxin subunit: Reut_B5677; toluene monooxygenase system protein D: Reut_B5676; toluene monooxygenase system protein E: Reut_B5675; toluene monooxygenase electron transfer component: Reut_B5674.
- Toluene => 4-Cresol. Toluene + NADH + H+ + Oxygen <=> 4-Cresol + NAD+ + H2O (R05666, EC 1.14.13.236). Catalysed by toluene monooxygenase system protein A: Reut_B5679; toluene monooxygenase system protein B: Reut_B5678; toluene monooxygenase system ferredoxin subunit: Reut_B5677; toluene monooxygenase system protein D: Reut_B5676; toluene monooxygenase system protein E: Reut_B5675; toluene monooxygenase electron transfer component: Reut_B5674.
- Phenol => 4-Hydroxybenzoate. 4-Hydroxybenzoate <=> Phenol + CO2 (R01238, EC 4.1.1.61). Catalysed by flavin prenyltransferase: Reut_A3048.
- epsilon-Caprolactone => 6-Hydroxyhexanoic acid. epsilon-Caprolactone + H2O <=> 6-Hydroxyhexanoic acid (R03751, EC 3.1.1.17). Catalysed by gluconolactonase: Reut_B4613.
- 4-Hydroxyphenylacetate => 3,4-Dihydroxyphenylacetate. 4-Hydroxyphenylacetate + Oxygen + NADH + H+ <=> 3,4-Dihydroxyphenylacetate + NAD+ + H2O (R02698, EC 1.14.14.9). Catalysed by 4-hydroxyphenylacetate 3-monooxygenase: Reut_C6314; flavin reductase (NADH): Reut_B5770.
- 3,4-Dihydroxy-9,10-secoandrosta-1,3,5(10)-triene-9,17-dione => 3-Hydroxy-5,9,17-trioxo-4,5:9,10-disecoandrosta-1(10),2-dien-4-oate. 3,4-Dihydroxy-9,10-secoandrosta-1,3,5(10)-triene-9,17-dione + Oxygen <=> 3-Hydroxy-5,9,17-trioxo-4,5:9,10-disecoandrosta-1(10),2-dien-4-oate (R04597, EC 1.13.11.25). Catalysed by 3,4-dihydroxy-9,10-secoandrosta-1,3,5(10)-triene-9,17-dione 4,5-dioxygenase: Reut_A1557.
- 3-Hydroxy-5,9,17-trioxo-4,5:9,10-disecoandrosta-1(10),2-dien-4-oate => 3-[(3aS,4S,7aS)-7a-Methyl-1,5-dioxo-octahydro-1H-inden-4-yl]propanoate. 3-Hydroxy-5,9,17-trioxo-4,5:9,10-disecoandrosta-1(10),2-dien-4-oate + H2O <=> 3-[(3aS,4S,7aS)-7a-Methyl-1,5-dioxo-octahydro-1H-inden-4-yl]propanoate + (2Z,4Z)-2-Hydroxyhexa-2,4-dienoate (R09883, EC 3.7.1.17). Catalysed by 4,5:9,10-diseco-3-hydroxy-5,9,17-trioxoandrosta-1(10),2-diene-4-oate hydrolase: Reut_A1513.
- 3-Vinylcatechol => 2-Hydroxy-6-oxoocta-2,4,7-trienoate. 3-Vinylcatechol + Oxygen <=> 2-Hydroxy-6-oxoocta-2,4,7-trienoate (R05404, EC 1.13.11.2). Catalysed by catechol 2,3-dioxygenase: Reut_B5687.
- 2-Hydroxy-6-oxoocta-2,4,7-trienoate => Acrylic acid + 2-Hydroxy-2,4-pentadienoate. 2-Hydroxy-6-oxoocta-2,4,7-trienoate + H2O <=> 2-Hydroxy-2,4-pentadienoate + Acrylic acid (R05362, EC 3.7.1.9). Catalysed by 2-hydroxymuconate-semialdehyde hydrolase: Reut_B5690.
- 2,4-Dichlorophenoxyacetate => 2,4-Dichlorophenol. 2,4-Dichlorophenoxyacetate + 2-Oxoglutarate + Oxygen <=> 2,4-Dichlorophenol + Glyoxylate + Succinate + CO2 (R05419, EC 1.14.11.-). Catalysed by 2,4-dichlorophenoxyacetate dioxygenase: Reut_D6479.
- 2,4-Dichlorophenol => 3,5-Dichlorocatechol. 2,4-Dichlorophenol + Oxygen + NADPH + H+ <=> 3,5-Dichlorocatechol + NADP+ + H2O (R03997, EC 1.14.13.20). Catalysed by 2,4-dichlorophenol 6-monooxygenase: Reut_B4679, Reut_D6462, Reut_D6470.
- 2-Chloromaleylacetate => 2-Maleylacetate. 2-Chloromaleylacetate + NADH <=> 2-Maleylacetate + NAD+ + Cl- (R05355, EC 1.3.1.32). Catalysed by maleylacetate reductase: Reut_A1589, Reut_B4129, Reut_B4694, Reut_D6463, Reut_D6471.
- 4-Chlorophenoxyacetate => 4-Chlorophenol. 4-Chlorophenoxyacetate + 2-Oxoglutarate + Oxygen <=> 4-Chlorophenol + Glyoxylate + Succinate + CO2 (R05493, EC 1.14.11.-). Catalysed by 2,4-dichlorophenoxyacetate dioxygenase: Reut_D6479.
- 4-Chlorophenol => 4-Chlorocatechol. 4-Chlorophenol + Oxygen + NADPH + H+ <=> 4-Chlorocatechol + NADP+ + H2O (R05441, EC 1.14.13.20). Catalysed by 2,4-dichlorophenol 6-monooxygenase: Reut_B4679, Reut_D6462, Reut_D6470.
- 3-(3-Hydroxyphenyl)propanoic acid => 3-(2,3-Dihydroxyphenyl)propanoate. 3-(3-Hydroxyphenyl)propanoic acid + Oxygen + NADH + H+ <=> 3-(2,3-Dihydroxyphenyl)propanoate + H2O + NAD+ (R06786, EC 1.14.13.127). Catalysed by 3-(3-hydroxy-phenyl)propionate hydroxylase: Reut_A0270, Reut_B4218, Reut_B5321, Reut_B5808.
- 3-(2,3-Dihydroxyphenyl)propanoate => 2-Hydroxy-6-oxonona-2,4-diene-1,9-dioate. 3-(2,3-Dihydroxyphenyl)propanoate + Oxygen <=> 2-Hydroxy-6-oxonona-2,4-diene-1,9-dioate (R04376, EC 1.13.11.16). Catalysed by 2,3-dihydroxyphenylpropionate 1,2-dioxygenase: Reut_A0271.
- Phenylpropanoate => cis-3-(Carboxy-ethyl)-3,5-cyclo-hexadiene-1,2-diol. Phenylpropanoate + Oxygen + NADH + H+ <=> cis-3-(Carboxy-ethyl)-3,5-cyclo-hexadiene-1,2-diol + NAD+ (R06782, EC 1.14.12.19). Catalysed by 3-phenylpropionate/trans-cinnamate dioxygenase ferredoxin reductase component: Reut_A1474, Reut_B3777, Reut_B4722, Reut_C6322; 3-phenylpropionate/trans-cinnamate dioxygenase ferredoxin component: Reut_B3778.
- 1-Methylnaphthalene => cis-1,2-Dihydroxy-1,2-dihydro-8-methylnaphthalene. 1-Methylnaphthalene + Oxygen + NADH + H+ <=> cis-1,2-Dihydroxy-1,2-dihydro-8-methylnaphthalene + NAD+ (R06909, EC 1.14.12.12). Catalysed by naphthalene 1,2-dioxygenase ferredoxin component: Reut_B4721.
- 1-Hydroxymethylnaphthalene => 1-Naphthaldehyde. 1-Hydroxymethylnaphthalene + NAD+ <=> 1-Naphthaldehyde + NADH + H+ (R06917, EC 1.1.1.1). Catalysed by S-(hydroxymethyl)glutathione dehydrogenase / alcohol dehydrogenase: Reut_B4000, Reut_B4833, Reut_B5201; alcohol dehydrogenase, propanol-preferring: Reut_B3677, Reut_B4710, Reut_C6082.
- (2-Naphthyl)methanol => 2-Naphthaldehyde. (2-Naphthyl)methanol + NAD+ <=> 2-Naphthaldehyde + NADH + H+ (R06927, EC 1.1.1.1). Catalysed by S-(hydroxymethyl)glutathione dehydrogenase / alcohol dehydrogenase: Reut_B4000, Reut_B4833, Reut_B5201; alcohol dehydrogenase, propanol-preferring: Reut_B3677, Reut_B4710, Reut_C6082.
- Nitrobenzene => Catechol. Nitrobenzene + Oxygen + NADH + H+ <=> Catechol + Nitrite + NAD+ (R07706, EC 1.14.12.23). Catalysed by naphthalene 1,2-dioxygenase ferredoxin component: Reut_B4721.
- 2-Bromomaleylacetate => 2-Maleylacetate. 2-Bromomaleylacetate + NADH + H+ <=> 2-Maleylacetate + NAD+ + Bromide (R07781, EC 1.3.1.32). Catalysed by maleylacetate reductase: Reut_A1589, Reut_B4129, Reut_B4694, Reut_D6463, Reut_D6471.
- 2-Fluorobenzoate => 6-Fluorocyclohexadiene-cis,cis-1,2-diol-1-carboxylate. 2-Fluorobenzoate + NADH + H+ + Oxygen <=> 6-Fluorocyclohexadiene-cis,cis-1,2-diol-1-carboxylate + NAD+ (R08101, EC 1.14.12.10). Catalysed by benzoate/toluate 1,2-dioxygenase subunit alpha: Reut_B4403; benzoate/toluate 1,2-dioxygenase subunit beta: Reut_B4404; benzoate/toluate 1,2-dioxygenase reductase component: Reut_B4405.
- 3-Fluorobenzoate => 5-Fluorocyclohexadiene-cis,cis-1,2-diol-1-carboxylate. 3-Fluorobenzoate + NADH + H+ + Oxygen <=> 5-Fluorocyclohexadiene-cis,cis-1,2-diol-1-carboxylate + NAD+ (R08109, EC 1.14.12.10). Catalysed by benzoate/toluate 1,2-dioxygenase subunit alpha: Reut_B4403; benzoate/toluate 1,2-dioxygenase subunit beta: Reut_B4404; benzoate/toluate 1,2-dioxygenase reductase component: Reut_B4405.
- 5-Fluorocyclohexadiene-cis,cis-1,2-diol-1-carboxylate => 4-Fluorocatechol. 5-Fluorocyclohexadiene-cis,cis-1,2-diol-1-carboxylate + NAD+ <=> 4-Fluorocatechol + NADH + CO2 + H+ (R08112, EC 1.3.1.25). Catalysed by dihydroxycyclohexadiene carboxylate dehydrogenase: Reut_B4406.
- 4-Fluorobenzoate => 4-Fluorocyclohexadiene-cis,cis-1,2-diol-1-carboxylate. 4-Fluorobenzoate + NADH + H+ + Oxygen <=> 4-Fluorocyclohexadiene-cis,cis-1,2-diol-1-carboxylate + NAD+ (R08110, EC 1.14.12.10). Catalysed by benzoate/toluate 1,2-dioxygenase subunit alpha: Reut_B4403; benzoate/toluate 1,2-dioxygenase subunit beta: Reut_B4404; benzoate/toluate 1,2-dioxygenase reductase component: Reut_B4405.
- 4-Fluorocyclohexadiene-cis,cis-1,2-diol-1-carboxylate => 4-Fluorocatechol. 4-Fluorocyclohexadiene-cis,cis-1,2-diol-1-carboxylate + NAD+ <=> 4-Fluorocatechol + NADH + CO2 + H+ (R08113, EC 1.3.1.25). Catalysed by dihydroxycyclohexadiene carboxylate dehydrogenase: Reut_B4406.
- 2,4-Dinitrotoluene => 4-Methyl-5-nitrocatechol. 2,4-Dinitrotoluene + NADH + Oxygen + H+ <=> 4-Methyl-5-nitrocatechol + NAD+ + Nitrite (R09233, EC 1.14.12.24). Catalysed by naphthalene 1,2-dioxygenase ferredoxin component: Reut_B4721.

Modules complete in this genome:
- Trans-cinnamate degradation, trans-cinnamate => acetyl-CoA (M00545)
- Benzene degradation, benzene => catechol (M00548)
- Benzoate degradation, benzoate => catechol / methylbenzoate => methylcatechol (M00551)
- Catechol ortho-cleavage, catechol => 3-oxoadipate (M00568)
- Catechol meta-cleavage, catechol => acetyl-CoA / 4-methylcatechol => propanoyl-CoA (M00569)
